Tetrahydrobiopterin metabolism in Escherichia coli
Subsystem of Escherichia_coli_str_K_12_substr_MG1655.mat&Lactobacillus_plantarum_JDM1.mat (Aruldoss-Immanuel/Community_model), a genome-scale metabolic model of Escherichia coli. It holds 4 reactions and 3 genes.

- 6,7-dihydrobiopterin + proton + Nicotinamide adenine dinucleotide - reduced -> Nicotinamide adenine dinucleotide + 5,6,7,8-tetrahydrobiopterin in the unknownCompartment1. 6, 7-Dihydropteridine Reductase, encoded by 511145.12.peg.602_org1.
- GTP + Water -> 7,8-dihydroneopterin 3-triphosphate(4-) + Formate + proton in the unknownCompartment1. GTP Cyclohydrolase I, encoded by 511145.12.peg.2237_org1.
- 6,7-dihydrobiopterin + proton + Nicotinamide adenine dinucleotide phosphate - reduced -> Nicotinamide adenine dinucleotide phosphate + 5,6,7,8-tetrahydrobiopterin in the unknownCompartment1. NADPH:6, 7-Dihydropteridine Oxidoreductase Ec:1.5.1.34, encoded by 511145.12.peg.602_org1.
- GTP + Water -> 7,8-dihydroneopterin 3-triphosphate(4-) + Formate + proton in the unknownCompartment2. GTP Cyclohydrolase I, encoded by 644042.15.peg.2742_org2.

Genes: 511145.12.peg.602_org1, 511145.12.peg.2237_org1, 644042.15.peg.2742_org2